Fatty acid biosynthesis in Saccharomonospora viridis DSM 43017
Subsystem of KBase model GCF_000023865.1, a genome-scale metabolic model of Saccharomonospora viridis DSM 43017. It holds 36 reactions and 38 genes.
The model file names no subsystems; reactions are grouped by the subsystem or pathway that their identifiers have in BiGG, VMH, KEGG or MetaCyc, so a group may be only a fragment of its pathway.

1. Butyryl-[acyl-carrier protein]:malonyl-CoA C-acyltransferase(decarboxylating, oxoacyl- and enoyl-reducing and thioester-hydrolysing), EC 1.3.1.10
   NADPH + 2 H+ + But-2-enoyl-[acyl-carrier protein] => NADP + Butyryl-ACP  (cytosol)
   Genes: SVIR_RS13265

2. butyryl-[acyl-carrier protein]:malonyl-[acyl-carrier-protein] C-acyltransferase (decarboxylating), EC 2.3.1.179, 2.3.1.180, 2.3.1.41
   Butyryl-ACP + Malonyl-acyl-carrierprotein- => CO2 + 3-Oxohexanoyl-[acp] + ACP  (cytosol)
   Genes: SVIR_RS00865 and SVIR_RS05010 and SVIR_RS05000 and SVIR_RS14550 and SVIR_RS18140

3. (3R)-3-Hydroxyhexanoyl-[acyl-carrier-protein]:NADP+ oxidoreductase, EC 1.1.1.100, 2.3.1.85, 2.3.1.86
   NADP + D-3-Hydroxyhexanoyl-[acp] <=> NADPH + 3-Oxohexanoyl-[acp]  (cytosol)
   Genes: SVIR_RS17260 and SVIR_RS08180 and SVIR_RS19090 and SVIR_RS08730 and SVIR_RS11570 and SVIR_RS14570 and SVIR_RS14025 and SVIR_RS08140 and SVIR_RS17845

4. [Acyl-carrier-protein] acetyltransferase
   CoA + H+ + hexadecanoyl-acp <=> Palmitoyl-CoA + ACP  (cytosol)
   Genes: SVIR_RS05015 and SVIR_RS14530

5. Malonyl-CoA:[acyl-carrier-protein] S-malonyltransferase, EC 2.3.1.39, 2.3.1.85, 2.3.1.86
   H+ + Malonyl-CoA + ACP <=> CoA + Malonyl-acyl-carrierprotein-  (cytosol)
   Genes: SVIR_RS05015 and SVIR_RS14530

6. hexanoyl-[acyl-carrier protein]:malonyl-[acyl-carrier-protein] C-acyltransferase (decarboxylating), EC 2.3.1.179, 2.3.1.180, 2.3.1.41
   H+ + Hexanoyl-ACP + Malonyl-acyl-carrierprotein- => CO2 + 3-oxooctanoyl-acp + ACP  (cytosol)
   Genes: SVIR_RS00865 and SVIR_RS05010 and SVIR_RS05000 and SVIR_RS14550 and SVIR_RS18140

7. (3R)-3-Hydroxyoctanoyl-[acyl-carrier-protein]:NADP+ oxidoreductase, EC 1.1.1.100, 2.3.1.85, 2.3.1.86
   NADP + (R)-3-Hydroxyoctanoyl-[acyl-carrier protein] <=> NADPH + H+ + 3-oxooctanoyl-acp  (cytosol)
   Genes: SVIR_RS17260 and SVIR_RS08180 and SVIR_RS08730 and SVIR_RS19090 and SVIR_RS11570 and SVIR_RS14570 and SVIR_RS14025 and SVIR_RS08140 and SVIR_RS17845

8. acetyl-CoA:[acyl-carrier-protein] S-acetyltransferase, EC 2.3.1.179, 2.3.1.180, 2.3.1.38
   Acetyl-CoA + ACP <=> CoA + Acetyl-ACP  (cytosol)
   Genes: SVIR_RS00865 and SVIR_RS05000 and SVIR_RS05010 and SVIR_RS14550 and SVIR_RS18140

9. Acyl-[acyl-carrier-protein]:malonyl-[acyl-carrier-protein] C-acyltransferase (decarboxylating), EC 2.3.1.179, 2.3.1.180, 2.3.1.41
   Malonyl-acyl-carrierprotein- + Acetyl-ACP => CO2 + Acetoacetyl-ACP + ACP  (cytosol)
   Genes: SVIR_RS00865 and SVIR_RS05000 and SVIR_RS05010 and SVIR_RS14550 and SVIR_RS18140

10. (3R)-3-Hydroxybutanoyl-[acyl-carrier protein]:NADP+ oxidoreductase, EC 1.1.1.100, 2.3.1.85, 2.3.1.86
   NADP + (R)-3-Hydroxybutanoyl-[acyl-carrier protein] <=> NADPH + Acetoacetyl-ACP  (cytosol)
   Genes: SVIR_RS17260 and SVIR_RS08180 and SVIR_RS19090 and SVIR_RS08730 and SVIR_RS11570 and SVIR_RS14570 and SVIR_RS14025 and SVIR_RS08140 and SVIR_RS17845

11. fatty-acyl-ACP synthase (n-C14:0ACP), mitochondrial
   H2O + 2 NADP + CO2 + Myristoyl-ACP + ACP => 2 NADPH + 2 H+ + Dodecanoyl-ACP + Malonyl-acyl-carrierprotein-  (cytosol)

12. dodecanoyl-[acyl-carrier-protein]:malonyl-[acyl-carrier-protein] C-acyltransferase (decarboxylating), EC 2.3.1.179, 2.3.1.180, 2.3.1.41
   Dodecanoyl-ACP + Malonyl-acyl-carrierprotein- => CO2 + 3-oxotetradecanoyl-acp + ACP  (cytosol)
   Genes: SVIR_RS00865 and SVIR_RS05000 and SVIR_RS05010 and SVIR_RS14550 and SVIR_RS18140

13. (3R)-3-Hydroxytetradecanoyl-[acyl-carrier-protein]:NADP+ oxidoreductase, EC 1.1.1.100, 2.3.1.85, 2.3.1.86
   NADP + HMA <=> NADPH + 3-oxotetradecanoyl-acp  (cytosol)
   Genes: SVIR_RS17260 and SVIR_RS08730 and SVIR_RS08180 and SVIR_RS19090 and SVIR_RS11570 and SVIR_RS14570 and SVIR_RS14025 and SVIR_RS08140 and SVIR_RS17845

14. Decanoyl-[acyl-carrier protein]:malonyl-[acyl-carrier-protein] C-acyltransferase (decarboxylating), EC 2.3.1.179, 2.3.1.180, 2.3.1.41
   Decanoyl-ACP + Malonyl-acyl-carrierprotein- => CO2 + 3-oxododecanoyl-acp + ACP  (cytosol)
   Genes: SVIR_RS00865 and SVIR_RS05010 and SVIR_RS05000 and SVIR_RS14550 and SVIR_RS18140

15. (3R)-3-Hydroxydodecanoyl-[acyl-carrier-protein]:NADP+ oxidoreductase, EC 1.1.1.100, 2.3.1.85, 2.3.1.86
   NADP + D-3-Hydroxydodecanoyl-[acp] <=> NADPH + 3-oxododecanoyl-acp  (cytosol)
   Genes: SVIR_RS17260 and SVIR_RS08180 and SVIR_RS19090 and SVIR_RS08730 and SVIR_RS11570 and SVIR_RS14570 and SVIR_RS14025 and SVIR_RS08140 and SVIR_RS17845

16. Tetradecanoyl-[acyl-carrier protein]:malonyl-[acyl-carrier-protein] C-acyltransferase (decarboxylating), EC 2.3.1.179, 2.3.1.180, 2.3.1.41
   Myristoyl-ACP + Malonyl-acyl-carrierprotein- => CO2 + 3-oxohexadecanoyl-acp + ACP  (cytosol)
   Genes: SVIR_RS00865 and SVIR_RS05010 and SVIR_RS05000 and SVIR_RS14550 and SVIR_RS18140

17. (3R)-3-Hydroxypalmitoyl-[acyl-carrier-protein]:NADP+ oxidoreductase, EC 1.1.1.100, 2.3.1.85, 2.3.1.86
   NADP + R-3-hydroxypalmitoyl-acyl-carrierprotein- <=> NADPH + 3-oxohexadecanoyl-acp  (cytosol)
   Genes: SVIR_RS17260 and SVIR_RS08730 and SVIR_RS08180 and SVIR_RS19090 and SVIR_RS11570 and SVIR_RS14570 and SVIR_RS14025 and SVIR_RS08140 and SVIR_RS17845

18. Octanoyl-[acyl-carrier protein]:malonyl-[acyl-carrier-protein] C-acyltransferase (decarboxylating), EC 2.3.1.179, 2.3.1.180, 2.3.1.41
   Octanoyl-ACP + Malonyl-acyl-carrierprotein- => CO2 + 3-oxodecanoyl-acp + ACP  (cytosol)
   Genes: SVIR_RS00865 and SVIR_RS05000 and SVIR_RS05010 and SVIR_RS14550 and SVIR_RS18140

19. (3R)-3-Hydroxydecanoyl-[acyl-carrier-protein]:NADP+ oxidoreductase, EC 1.1.1.100, 2.3.1.85, 2.3.1.86
   NADP + (R)-3-Hydroxydecanoyl-[acyl-carrier protein] <=> NADPH + H+ + 3-oxodecanoyl-acp  (cytosol)
   Genes: SVIR_RS17260 and SVIR_RS08730 and SVIR_RS19090 and SVIR_RS08180 and SVIR_RS11570 and SVIR_RS14570 and SVIR_RS14025 and SVIR_RS08140 and SVIR_RS17845

20. biotin-carboxyl-carrier-protein:carbon-dioxide ligase (ADP-forming), EC 6.3.4.14
   ATP + H2CO3 + Holo-[carboxylase] <=> ADP + Phosphate + H+ + Carboxybiotin-carboxyl-carrier protein  (cytosol)
   Genes: SVIR_RS02865 and SVIR_RS14905 and SVIR_RS16530 and SVIR_RS16525

21. Dodecanoyl-[acyl-carrier protein]:malonyl-CoA C-acyltransferase(decarboxylating, oxoacyl- and enoyl-reducing), EC 1.3.1.9, 2.3.1.86
   NADH + 2 H+ + (2E)-Dodecenoyl-[acp] => NAD + Dodecanoyl-ACP  (cytosol)
   Genes: SVIR_RS10885

22. Tetradecanoyl-[acyl-carrier protein]:malonyl-CoA C-acyltransferase(decarboxylating, oxoacyl- and enoyl-reducing and thioester-hydrolysing), EC 1.3.1.10, 2.3.1.85
   NADPH + 2 H+ + (2E)-Tetradecenoyl-[acp] => NADP + Myristoyl-ACP  (cytosol)
   Genes: SVIR_RS13265

23. Decanoyl-[acyl-carrier protein]:malonyl-CoA C-acyltransferase(decarboxylating, oxoacyl- and enoyl-reducing), EC 1.3.1.9, 2.3.1.86
   NADH + 2 H+ + (2E)-Decenoyl-[acp] => NAD + Decanoyl-ACP  (cytosol)
   Genes: SVIR_RS10885

24. Decanoyl-[acyl-carrier protein]:malonyl-CoA C-acyltransferase(decarboxylating, oxoacyl- and enoyl-reducing and thioester-hydrolysing), EC 1.3.1.10, 2.3.1.85
   NADPH + 2 H+ + (2E)-Decenoyl-[acp] => NADP + Decanoyl-ACP  (cytosol)
   Genes: SVIR_RS13265

25. Butyryl-[acyl-carrier protein]:malonyl-CoA C-acyltransferase(decarboxylating, oxoacyl- and enoyl-reducing), EC 1.3.1.9, 2.3.1.86
   NADH + 2 H+ + But-2-enoyl-[acyl-carrier protein] => NAD + Butyryl-ACP  (cytosol)
   Genes: SVIR_RS10885

26. rxn07579, EC 1.3.1.-, 1.3.1.9
   NADH + H+ + (2E)-Octadecenoyl-[acp] <=> NAD + Stearoyl-[acyl-carrier protein]  (cytosol)
   Genes: SVIR_RS10885

27. fatty-acid--CoA ligase (hexadecenoate), peroxisomal
   ATP + CoA + hexadecenoate => PPi + AMP + Hexadecenoyl-CoA  (cytosol)
   Genes: SVIR_RS08530 and SVIR_RS14090 and SVIR_RS12820 and SVIR_RS06565 and SVIR_RS08965 and SVIR_RS16085 and SVIR_RS16690 and SVIR_RS02965 and SVIR_RS16080 and SVIR_RS04200 and SVIR_RS15855 and SVIR_RS12155 and SVIR_RS16235 and SVIR_RS10115 and SVIR_RS01390 and SVIR_RS08945

28. Hexanoyl-[acyl-carrier protein]:oxoacyl- and enoyl-reducing and thioester-hydrolysing), EC 1.3.1.10, 1.3.1.39, 2.3.1.85
   NADPH + H+ + (2E)-Hexenoyl-[acp] => NADP + Hexanoyl-ACP  (cytosol)
   Genes: SVIR_RS13265

29. Octanoyl-[acyl-carrier protein]:malonyl-CoA C-acyltransferase(decarboxylating, oxoacyl- and enoyl-reducing), EC 1.3.1.9, 2.3.1.86
   NADH + H+ + (2E)-Octenoyl-[acp] => NAD + Octanoyl-ACP  (cytosol)
   Genes: SVIR_RS10885

30. Palmitate:CoA ligase (AMP-forming), EC 6.2.1.3
   ATP + CoA + Palmitate => PPi + AMP + H+ + Palmitoyl-CoA  (cytosol)
   Genes: SVIR_RS08530 and SVIR_RS14090 and SVIR_RS12820 and SVIR_RS06565 and SVIR_RS08965 and SVIR_RS16085 and SVIR_RS16690 and SVIR_RS01390 and SVIR_RS16080 and SVIR_RS02965 and SVIR_RS04200 and SVIR_RS15855 and SVIR_RS16235 and SVIR_RS10115 and SVIR_RS12155 and SVIR_RS08945

31. Hexadecanoyl-[acyl-carrier protein:malonyl-CoA C-acyltransferase(decarboxylating, oxoacyl- and enoyl-reducing and thioester-hydrolysing), EC 1.3.1.10, 2.3.1.85
   NADPH + H+ + (2E)-Hexadecenoyl-[acp] => NADP + hexadecanoyl-acp  (cytosol)
   Genes: SVIR_RS13265

32. Dodecanoyl-[acyl-carrier protein]: malonyl-CoA C-acyltransferase(decarboxylating, oxoacyl- and enoyl-reducing and thioester-hydrolysing), EC 1.3.1.10, 1.3.1.39, 2.3.1.85
   NADPH + 2 H+ + (2E)-Dodecenoyl-[acp] => NADP + Dodecanoyl-ACP  (cytosol)
   Genes: SVIR_RS13265

33. Hexadecanoyl-[acyl-carrier protein]:malonyl-CoA C-acyltransferase(decarboxylating, oxoacyl- and enoyl-reducing), EC 1.3.1.9, 2.3.1.86
   NADH + H+ + (2E)-Hexadecenoyl-[acp] => NAD + hexadecanoyl-acp  (cytosol)
   Genes: SVIR_RS10885

34. Tetradecanoyl-[acyl-carrier protein]:malonyl-CoA C-acyltransferase(decarboxylating, oxoacyl- and enoyl-reducing), EC 1.3.1.9, 2.3.1.86
   NADH + 2 H+ + (2E)-Tetradecenoyl-[acp] => NAD + Myristoyl-ACP  (cytosol)
   Genes: SVIR_RS10885

35. Octanoyl-[acyl-carrier protein]:malonyl-CoA C-acyltransferase(decarboxylating, oxoacyl- and enoyl-reducing and thioester-hydrolysing), EC 1.3.1.10, 1.3.1.39, 2.3.1.85
   NADPH + H+ + (2E)-Octenoyl-[acp] => NADP + Octanoyl-ACP  (cytosol)
   Genes: SVIR_RS13265

36. Hexanoyl-[acyl-carrier protein]:malonyl-CoA C-acyltransferase(decarboxylating, oxoacyl- and enoyl-reducing), EC 1.3.1.9, 2.3.1.86
   NADH + H+ + (2E)-Hexenoyl-[acp] => NAD + Hexanoyl-ACP  (cytosol)
   Genes: SVIR_RS10885

Genes: SVIR_RS13265, SVIR_RS00865, SVIR_RS05010, SVIR_RS05000, SVIR_RS14550, SVIR_RS18140, SVIR_RS02865, SVIR_RS14905, SVIR_RS16530, SVIR_RS16525, SVIR_RS10885, SVIR_RS05015, SVIR_RS14530, SVIR_RS17260, SVIR_RS08730, SVIR_RS08180, SVIR_RS19090, SVIR_RS11570, SVIR_RS14570, SVIR_RS14025, SVIR_RS08140, SVIR_RS17845, SVIR_RS08530, SVIR_RS14090, SVIR_RS12820, SVIR_RS06565, SVIR_RS08965, SVIR_RS16085, SVIR_RS16690, SVIR_RS02965, SVIR_RS16080, SVIR_RS04200, SVIR_RS15855, SVIR_RS12155, SVIR_RS16235, SVIR_RS10115, SVIR_RS01390, SVIR_RS08945